One subsystem of Path2Models BMID000000140772, a genome-scale metabolic model of Salmonella newport (strain SL254): 32 reactions and 60 genes.
The model assigns no subsystems; reactions are grouped by the KEGG pathway of their KEGG reaction, so a group may be only a fragment of its pathway. Arrows are two-way because the pipeline did not curate directions.

- ATP + L-aspartate(1-) <-> 4-phosphonato-L-aspartic acid(2-) + ADP in the intracellular. ATP:L-aspartate 4-phosphotransferase (EC 2.7.2.4), encoded by SNSL254_A0002 or SNSL254_A4432 or SNSL254_A4562 or MetaCyc_GH9O_1_MONOMER or MetaCyc_GH9O_5072_MONOMER or MetaCyc_GH9O_5187_MONOMER.
- H(+) + 4-phosphonato-L-aspartic acid(2-) + NADPH <-> L-aspartate 4-semialdehyde + NADP(+) + phosphate in the intracellular. L-Aspartate-4-semialdehyde:NADP+ oxidoreductase (phosphorylating) (EC 1.2.1.11), encoded by SNSL254_A3806 or MetaCyc_GH9O_4384_MONOMER.
- H(+) + NADH(2-) + L-aspartate 4-semialdehyde <-> L-homoserine zwitterion + NAD(+) in the intracellular. L-Homoserine:NAD+ oxidoreductase (EC 1.1.1.3), encoded by SNSL254_A0002 or SNSL254_A4432.
- H(+) + O-phosphonato-L-homoserine(2-) + ADP <-> ATP + L-homoserine zwitterion in the intracellular. ATP:L-homoserine O-phosphotransferase (EC 2.7.1.39), encoded by SNSL254_A0003 or MetaCyc_GH9O_2_MONOMER.
- H(+) + L-aspartate 4-semialdehyde + NADPH <-> L-homoserine zwitterion + NADP(+) in the intracellular. L-homoserine:NADP+ oxidoreductase (EC 1.1.1.3), encoded by SNSL254_A0002 or SNSL254_A4432 or MetaCyc_GH9O_1_MONOMER or MetaCyc_GH9O_5072_MONOMER.
- H(+) + 3-hydroxypyruvate + NADPH <-> D-glycerate + NADP(+) in the intracellular. D-Glycerate:NADP+ 2-oxidoreductase (EC 1.1.1.79, 1.1.1.81, 1.1.1.92), encoded by SNSL254_A1230.
- H(+) + 3-phospho-D-glycerate + ADP <-> D-glycerate + ATP in the intracellular. ATP:(R)-glycerate 3-phosphotransferase (EC 2.7.1.31), encoded by SNSL254_A0578 or SNSL254_A2685 or SNSL254_A3181 or MetaCyc_GH9O_3032_MONOMER.
- H(+) + NADH(2-) + 3-hydroxypyruvate <-> D-glycerate + NAD(+) in the intracellular. D-Glycerate:NAD+ 2-oxidoreductase (EC 1.1.1.26, 1.1.1.29, 1.1.1.79, 1.1.1.81), encoded by SNSL254_A1230.
- H(+) + 2-phospho-D-glycerate + ADP <-> D-glycerate + ATP in the intracellular. ATP:(R)-glycerate 2-phosphotransferase (EC 2.7.1.165, 2.7.1.31), encoded by MetaCyc_GH9O_4043_MONOMER.
- H(+) + NADH(2-) + 3-phospho-hydroxypyruvate <-> 3-phospho-D-glycerate + NAD(+) in the intracellular. 3-Phospho-D-glycerate:NAD+ 2-oxidoreductase (EC 1.1.1.95), encoded by SNSL254_A3300 or MetaCyc_GH9O_3806_MONOMER.
- 3-phospho-D-glycerate <-> 2-phospho-D-glycerate in the intracellular. 2-Phospho-D-glycerate 2,3-phosphomutase (EC 5.4.2.1, 5.4.2.4), encoded by SNSL254_A0836 or SNSL254_A3984 or SNSL254_A4943 or MetaCyc_GH9O_2747_MONOMER or MetaCyc_GH9O_4590_MONOMER or MetaCyc_GH9O_5752_MONOMER.
- 2 H(+) + NADH(2-) + L-2-amino-3-oxobutanoate <-> L-threonine zwitterion + NAD(+) in the intracellular. L-threonine:NAD+ oxidoreductase (EC 1.1.1.103), encoded by SNSL254_A3988 or MetaCyc_GH9O_4594_MONOMER.
- H(+) + NADH(2-) + lipoylprotein <-> dihydrolipoylprotein + NAD(+) in the intracellular. dihydrolipoylprotein:NAD+ oxidoreductase (EC 1.8.1.4), encoded by SNSL254_A0167.
- NH4(+) + dihydrolipoylprotein + (6R)-5,10-methylenetetrahydrofolate <-> (6S)-5,6,7,8-tetrahydrofolate + S(8)-aminomethyldihydrolipoylprotein in the intracellular. S-aminomethyldihydrolipoylprotein:(6S)-tetrahydrofolate aminomethyltransferase (ammonia-forming) (EC 2.1.2.10), encoded by SNSL254_A3290 or SNSL254_A2755.
- CO(2) + S(8)-aminomethyldihydrolipoylprotein <-> glycine + lipoylprotein in the intracellular. glycine:lipoylprotein oxidoreductase (decarboxylating and acceptor-aminomethylating) (EC 1.4.4.2), encoded by SNSL254_A3288.
- glycine + acetaldehyde <-> L-allothreonine zwitterion in the intracellular. L-Allothreonine acetaldehyde-lyase (EC 4.1.2.48, 4.1.2.49, 4.1.2.5), encoded by SNSL254_A0969.
- (6R)-5,10-methylenetetrahydrofolate + H2O + glycine <-> L-serine + (6S)-5,6,7,8-tetrahydrofolate in the intracellular. 5,10-Methylenetetrahydrofolate:glycine hydroxymethyltransferase (EC 2.1.2.1), encoded by SNSL254_A2755 or SNSL254_A3290 or MetaCyc_GH9O_373_MONOMER or MetaCyc_GH9O_2587_MONOMER.
- H2O + O-phospho-L-serine <-> L-serine + phosphate in the intracellular. O-phospho-L-serine phosphohydrolase (EC 3.1.3.2, 3.1.3.26, 3.1.3.3, 3.1.3.8), encoded by SNSL254_A4936 or MetaCyc_GH9O_5745_MONOMER.
- NH4(+) + pyruvate <-> L-serine in the intracellular. L-serine ammonia-lyase (EC 4.2.1.13, 4.3.1.15, 4.3.1.17, 4.3.1.19), encoded by SNSL254_A1966 or SNSL254_A2387 or SNSL254_A3194 or SNSL254_A3502 or SNSL254_A3506 or SNSL254_A4187.
- H(+) + CMP + 3-sn-phosphatidyl-L-serine <-> a CDP-diacylglycerol + L-serine in the intracellular. CDP-diacylglycerol:L-serine 3-phosphatidyltransferase (EC 2.7.8.8), encoded by SNSL254_A2864 or MetaCyc_GH9O_322_MONOMER.
- H2O + D-glyceraldehyde 3-phosphate + L-tryptophan zwitterion <-> L-serine + (1S,2R)-1-C-(indol-3-yl)glycerol 3-phosphate(2-) in the intracellular. L-serine hydro-lyase [adding 1-C-(indol-3-yl)glycerol 3-phosphate; L-tryptophan and glyceraldehyde-3-phosphate-forming] (EC 4.2.1.20), encoded by SNSL254_A1853 or SNSL254_A1854 or MetaCyc_GH9O_1516_MONOMER.
- L-serine + glyoxylate <-> glycine + 3-hydroxypyruvate in the intracellular. L-Serine:glyoxylate aminotransferase (EC 2.6.1.45), encoded by SNSL254_A2755.
- glycine + acetaldehyde <-> L-threonine zwitterion in the intracellular. L-threonine acetaldehyde-lyase (glycine-forming) (EC 4.1.2.48, 4.1.2.5), encoded by SNSL254_A0969 or MetaCyc_GH9O_2587_MONOMER.
- NH4(+) + 2-oxobutanoate <-> L-threonine zwitterion in the intracellular. L-threonine ammonia-lyase (2-oxobutanoate-forming) (EC 4.3.1.19), encoded by SNSL254_A3506 or SNSL254_A4187 or MetaCyc_GH9O_4037_MONOMER or MetaCyc_GH9O_4840_MONOMER.
- O-phosphonato-L-homoserine(2-) + H2O <-> L-threonine zwitterion + phosphate in the intracellular. O-phospho-L-homoserine phosphate-lyase (adding water;L-threonine-forming) (EC 4.2.3.1, 4.2.99.2), encoded by SNSL254_A0004 or MetaCyc_GH9O_3_MONOMER.
- H(+) + CoA + L-2-amino-3-oxobutanoate <-> acetyl-CoA(4-) + glycine in the intracellular. Acetyl-CoA:glycine C-acetyltransferase (EC 2.3.1.29, 2.3.1.37), encoded by SNSL254_A3989 or MetaCyc_GH9O_4595_MONOMER.
- H2O + L-cystathionine dizwitterion <-> homocysteine zwitterion + L-serine in the intracellular. L-serine hydro-lyase (adding homocysteine; L-cystathionine-forming) (EC 4.2.1.22), encoded by MetaCyc_GH9O_512_MONOMER or MetaCyc_GH9O_524_MONOMER.
- homocysteine zwitterion + betaine <-> N,N-dimethylglycine zwitterion + L-methionine zwitterion in the intracellular. Trimethylaminoacetate:L-homosysteine S-methyltransferase (EC 2.1.1.5), encoded by SNSL254_A4244 or SNSL254_A4526.
- 2-oxoglutarate + O-phospho-L-serine <-> 3-phospho-hydroxypyruvate + L-glutamate in the intracellular. 3-Phosphoserine:2-oxoglutarate aminotransferase (EC 2.6.1.52), encoded by SNSL254_A1010 or MetaCyc_GH9O_2536_MONOMER.
- H2O + L-cystathionine dizwitterion <-> NH4(+) + 2-oxobutanoate + L-cysteine zwitterion in the intracellular. L-cystathionine cysteine-lyase (deaminating; 2-oxobutanoate-forming) (EC 4.4.1.1), encoded by MetaCyc_GH9O_524_MONOMER.
- NH4(+) + pyruvate <-> D-serine zwitterion in the intracellular. D-serine ammonia-lyase (EC 4.3.1.18), encoded by SNSL254_A4082 or MetaCyc_GH9O_4720_MONOMER.
- NH4(+) + hydrogen peroxide + methylglyoxal <-> ammonioacetone + H2O + dioxygen in the intracellular. aminoacetone:oxygen oxidoreductase(deaminating) (EC 1.4.3.21, 1.4.3.4), no gene assigned.

Subsystem: Glycine, serine and threonine metabolism